One subsystem of AGORA2 Bacillus cereus AH1273, a genome-scale metabolic model of Bacillus cereus AH1273, version 2.01: 23 reactions and 20 genes.

- 2 ATP + L-glutamine + H2O + Bicarbonate -> 2 ADP + Carbamoyl phosphate + L-glutamate + 2 H+ + phosphate in the cytosol. Carbamoyl-Phosphate Synthase (Glutamine-Hydrolysing) (EC 6.3.5.5), encoded by BCERE0030_RS18000 and BCERE0030_RS17995. Rhea 18636; KEGG R00575; MetaNetX MNXR96485.
- L-aspartate + Carbamoyl phosphate -> N-Carbamoyl-L-aspartate + H+ + phosphate in the cytosol. aspartate carbamoyltransferase (EC 2.1.3.2), encoded by BCERE0030_RS17985. Rhea 20016; KEGG R01397; MetaNetX MNXR96080.
- (S)-dihydroorotate + H2O <-> N-Carbamoyl-L-aspartate + H+ in the cytosol. Dihydroorotase (EC 3.5.2.3), encoded by BCERE0030_RS17990. Rhea 24299; KEGG R01993; MetaNetX MNXR97428.
- ATP + L-glutamine + H2O + UTP -> ADP + CTP + L-glutamate + 2 H+ + phosphate in the cytosol. CTP Synthase (Glutamine) (EC 6.3.4.2), encoded by BCERE0030_RS25140. Rhea 26429; KEGG R00573; MetaNetX MNXR96945.
- (S)-dihydroorotate + Ubiquinone-8 -> Orotate + Ubiquinol-8 in the cytosol. dihydoorotic acid dehydrogenase (quinone8) (EC 1.3.5.2), encoded by BCERE0030_RS18010 and BCERE0030_RS18005. MetaNetX MNXR68704.
- Orotate + 5-Phospho-alpha-D-ribose 1-diphosphate -> Orotidine 5-phosphate + Diphosphate in the cytosol. Orotidine-5-phosphate pyrophosphate phosphoribosyltransferase (EC 2.4.2.10), encoded by BCERE0030_RS18020. MetaNetX MNXR69599.
- H+ + Orotidine 5-phosphate -> CO2 + UMP in the cytosol. Orotidine-5-Phosphate Decarboxylase (EC 4.1.1.23), encoded by BCERE0030_RS18015. Rhea 11599; KEGG R00965; MetaNetX MNXR102190.
- (S)-dihydroorotate + Menaquinone 8 -> Menaquinol 8 + Orotate in the cytosol. dihydroorotic acid (menaquinone-8) (EC 1.3.5.2), encoded by BCERE0030_RS18005 and BCERE0030_RS18010. MetaNetX MNXR26702.
- ATP + Uridine -> ADP + H+ + UMP in the cytosol. Uridine Kinase (ATP:Uridine) (EC 2.7.1.213, 2.7.1.48), encoded by BCERE0030_RS20465 or (BCERE0030_RS14500 or BCERE0030_RS26290 or BCERE0030_RS14165). KEGG R00964; MetaNetX MNXR105162.
- Cytidine + dCTP -> CMP + dCDP + H+ in the cytosol. cytidine kinase (dCTP:Cytidine) (EC 2.7.1.48), encoded by BCERE0030_RS20465. MetaNetX MNXR73903.
- Cytidine + dUTP -> CMP + dUDP + H+ in the cytosol. cytidine kinase (dUTP:Cytidine) (EC 2.7.1.48), encoded by BCERE0030_RS20465. MetaNetX MNXR73904.
- Cytidine + dATP -> CMP + dADP + H+ in the cytosol. cytidine kinase (dATP:Cytidine) (EC 2.7.1.48), encoded by BCERE0030_RS20465. MetaNetX MNXR59265.
- Cytidine + dGTP -> CMP + dGDP + H+ in the cytosol. cytidine kinase (dGTP:Cytidine) (EC 2.7.1.48), encoded by BCERE0030_RS20465. MetaNetX MNXR73843.
- Cytidine + dTTP -> CMP + dTDP + H+ in the cytosol. cytidine kinase (dTTP:Cytidine) (EC 2.7.1.48), encoded by BCERE0030_RS20465. MetaNetX MNXR73844.
- GTP + Uridine -> GDP + H+ + UMP in the cytosol. uridine kinase (GTP:Uridine) (EC 2.7.1.48), encoded by BCERE0030_RS20465 or (BCERE0030_RS14500 or BCERE0030_RS26290 or BCERE0030_RS14165). KEGG R00968; MetaNetX MNXR105163.
- ITP(3-) + Uridine -> H+ + IDP(3-) + UMP in the cytosol. uridine kinase (ITP:Uridine) (EC 2.7.1.48), encoded by BCERE0030_RS20465 or (BCERE0030_RS14500 or BCERE0030_RS26290 or BCERE0030_RS14165). KEGG R00970; MetaNetX MNXR105164.
- Uridine + UTP -> H+ + UDP + UMP in the cytosol. uridine kinase (UTP:Uridine) (EC 2.7.1.48), encoded by BCERE0030_RS20465. MetaNetX MNXR73712.
- dCTP + Uridine -> dCDP + H+ + UMP in the cytosol. uridine kinase (dCTP:Uridine) (EC 2.7.1.48), encoded by BCERE0030_RS20465. MetaNetX MNXR73895.
- dUTP + Uridine -> dUDP + H+ + UMP in the cytosol. uridine kinase (dUTP:Uridine) (EC 2.7.1.48), encoded by BCERE0030_RS20465. MetaNetX MNXR73896.
- dATP + Uridine -> dADP + H+ + UMP in the cytosol. uridine kinase (dATP:Uridine) (EC 2.7.1.48), encoded by BCERE0030_RS20465. MetaNetX MNXR59266.
- dGTP + Uridine -> dGDP + H+ + UMP in the cytosol. uridine kinase (dGTP:Uridine) (EC 2.7.1.48), encoded by BCERE0030_RS20465. MetaNetX MNXR73814.
- dTTP + Uridine -> dTDP + H+ + UMP in the cytosol. uridine kinase (dTTP:Uridine) (EC 2.7.1.48), encoded by BCERE0030_RS20465. MetaNetX MNXR73845.
- alpha-D-Ribose 5-phosphate + uracil <-> H2O + Pseudouridine 5-phosphate in the cytosol. yUMP synthetase (EC 4.2.1.70), encoded by ((BCERE0030_RS02130 or BCERE0030_RS21385 or BCERE0030_RS00730) and BCERE0030_RS17300) or (unknown gene and BCERE0030_RS07135 and unknown gene and BCERE0030_RS22075 and BCERE0030_RS17970 and unknown gene). MetaNetX MNXR70083.

Subsystem: Pyrimidine synthesis